One subsystem of GCF_001457615_Pseud (hariszaf/metabolic_toy_model), a genome-scale metabolic model of an organism or community that the file does not name: 8 reactions and 9 genes.
The model file names no subsystems; reactions are grouped by the subsystem or pathway that their identifiers have in BiGG, VMH, KEGG or MetaCyc, so a group may be only a fragment of its pathway.

1. Isocitrate lyase, EC 4.1.3.1
   Isocitrate -> Glyoxylate + Succinate  (cytosol)
   Genes: NZ_LN831024_1_2370

2. Malate synthase, EC 2.3.3.9
   Acetyl-CoA + Glyoxylate + H2O -> Coenzyme A + H+ + L-Malate  (cytosol)
   Genes: NZ_LN831024_1_487

3. Malic enzyme (NAD), EC 1.1.1.38, 1.1.1.39
   L-Malate + Nicotinamide adenine dinucleotide -> CO2 + Nicotinamide adenine dinucleotide - reduced + Pyruvate  (cytosol)
   Genes: NZ_LN831024_1_1490

4. Malic enzyme (NADP), EC 1.1.1.40
   L-Malate + Nicotinamide adenine dinucleotide phosphate -> CO2 + Nicotinamide adenine dinucleotide phosphate - reduced + Pyruvate  (cytosol)
   Genes: NZ_LN831024_1_1490 or NZ_LN831024_1_5294

5. Inorganic diphosphatase, EC 3.6.1.1
   H2O + Diphosphate -> H+ + 2 Phosphate  (cytosol)
   Genes: NZ_LN831024_1_1333 or NZ_LN831024_1_5497 or NZ_LN831024_1_914

6. Inorganic triphosphatase, EC 3.6.1.25
   H2O + Inorganic triphosphate -> H+ + Phosphate + Diphosphate  (cytosol)
   Genes: NZ_LN831024_1_5497

7. Phosphoenolpyruvate carboxylase, EC 4.1.1.31
   CO2 + H2O + Phosphoenolpyruvate -> H+ + Oxaloacetate + Phosphate  (cytosol)
   Genes: NZ_LN831024_1_1270

8. Phosphoenolpyruvate carboxykinase, EC 4.1.1.49
   ATP + Oxaloacetate -> ADP + CO2 + Phosphoenolpyruvate  (cytosol)
   Genes: NZ_LN831024_1_5447

Subsystem: Anaplerotic Reactions